iMA945 (opencobra/m_model_collection): Citric Acid Cycle
Organism: an organism or community that the file does not name
11 reactions.
The model file names no subsystems; reactions are grouped by the subsystem or pathway that their identifiers have in BiGG, VMH, KEGG or MetaCyc, so a group may be only a fragment of its pathway.

1. fumarate reductase (FRD2)
   mql8 + fum → mqn8 + succ  (cytoplasm)

2. succinyl-CoA synthetase (ADP-forming) (SUCOAS), EC 6.2.1.5
   succ + atp + coa ⇌ pi + adp + succoa  (cytoplasm)

3. fumarate reductase (FRD3), EC 1.3.99.1
   fum + 2dmmql8 → succ + 2dmmq8  (cytoplasm)

4. fumarase (FUM), EC 4.2.1.2
   h2o + fum ⇌ mal-L  (cytoplasm)

5. malate dehydrogenase (MDH), EC 1.1.1.299, 1.1.1.37
   mal-L + nad ⇌ h + oaa + nadh  (cytoplasm)

6. citrate synthase (CS), EC 2.3.3.1, 2.3.3.16, 2.3.3.3
   h2o + accoa + oaa → h + cit + coa  (cytoplasm)

7. aconitase (half-reaction A, Citrate hydro-lyase) (ACONTa), EC 4.2.1.3
   cit ⇌ h2o + acon-C  (cytoplasm)

8. aconitase (half-reaction B, Isocitrate hydro-lyase) (ACONTb), EC 4.2.1.3
   h2o + acon-C ⇌ icit  (cytoplasm)

9. isocitrate dehydrogenase (NADP) (ICDHyr), EC 1.1.1.42
   nadp + icit ⇌ co2 + nadph + akg  (cytoplasm)

10. 2-Oxogluterate dehydrogenase (AKGDH), EC 1.2.1.52, 1.2.4.2, 1.8.1.4
   akg + nad + coa → co2 + nadh + succoa  (cytoplasm)

11. Citrate lyase (CITL), EC 4.1.3.6
   cit → ac + oaa  (cytoplasm)